Sulfur metabolism - Sphingomonas sp. NBWT7
KEGG pathway spnw00920
Organism: Sphingomonas sp. NBWT7
Derived from the reference map by orthology, which does not show that the pathway is active here.
Only part of this genome's gene assignments is listed here.
Class: Metabolism > Energy metabolism

[Reactions]
  Sulfate <=> Adenylyl sulfate. ATP + Sulfate <=> Diphosphate + Adenylyl sulfate (R00529, EC 2.7.7.4). Catalysed by bifunctional enzyme CysN/CysC: cysN (F1C10_12065); sulfate adenylyltransferase subunit 2: cysD (F1C10_12060).
  Adenylyl sulfate => 3'-Phosphoadenylyl sulfate. ATP + Adenylyl sulfate <=> ADP + 3'-Phosphoadenylyl sulfate (R00509, EC 2.7.1.25). Catalysed by bifunctional enzyme CysN/CysC: cysN.
